Pathway: Two-component system - Streptomyces sp. SAT1
KEGG pathway strt02020
Organism: Streptomyces sp. SAT1 (Prokaryotes > Bacteria > Actinomycetota > Streptomyces)
Projected from a reference pathway through KEGG orthologs, so not all of it need apply to this organism.
Class: Environmental Information Processing > Signal transduction

## Interactions and regulation (reference wiring, genes placed by orthology)
* Orthophosphate is linked to A8713_14130 [senX3] (relation type not given).
* A8713_14130 [senX3] activates A8713_14125 [regX3] by phosphorylation.
* A8713_14125 [regX3] induces expression of A8713_14500 [pstS] and A8713_14130 [senX3].
* Potassium cation activates A8713_24400 [kdpD].
* A8713_24400 [kdpD] activates A8713_24405 [kdpE] by phosphorylation.
* A8713_24405 [kdpE] induces expression of A8713_01905 [kdpA], A8713_01900 [kdpB] and A8713_01895 [kdpC].
* A8713_14955 [desK]/A8713_20605 [desK]/A8713_08900 [desK] activates A8713_14960 [desR] group (A8713_14960 [desR], A8713_20610 [desR], A8713_03245 [desR], A8713_08905 [desR]) by phosphorylation.
* A8713_14410 [mprB]/A8713_17895 [mprB] activates A8713_14405 [mprA]/A8713_17890 [mprA] by phosphorylation.
* A8713_14405 [mprA]/A8713_17890 [mprA] induces expression of A8713_15295 [pepD]/A8713_20690 [pepD]/A8713_14395 [pepD].
* A8713_19685 [mtrB]/A8713_12145 [mtrB]/A8713_24865 [mtrB] activates A8713_12150 [mtrA] by phosphorylation.
* A8713_12150 [mtrA] induces expression of A8713_15745 [dnaA].
* A8713_22830 [glnD] activates A8713_22825 [glnB].

## Genes
* A8713_13755: alkaline phosphatase [K01113; EC 3.1.3.1]
* A8713_07760: alkaline phosphatase [K01113; EC 3.1.3.1]
* A8713_04250: alkaline phosphatase [K01113; EC 3.1.3.1]
* A8713_14130: two-component sensor histidine kinase [K07768; EC 2.7.13.3]
* A8713_14125: DNA-binding response regulator [K07776]
* A8713_14500: phosphate ABC transporter substrate-binding protein PstS [K02040]
* A8713_22925: RNA polymerase subunit sigma-70 [K02405]
* A8713_24400: histidine kinase [K07646; EC 2.7.13.3]
* A8713_24405: DNA-binding response regulator [K07667]
* A8713_01905: K+-transporting ATPase subunit A [K01546]
* A8713_01900: K+-transporting ATPase subunit B [K01547; EC 7.2.2.6]
* A8713_01895: K+-transporting ATPase subunit C [K01548]
* A8713_07130: cytochrome B [K02259; EC 1.17.99.9]
* A8713_14410: two-component sensor histidine kinase [K07653; EC 2.7.13.3]
* A8713_17895: two-component sensor histidine kinase [K07653; EC 2.7.13.3]
* A8713_14405: DNA-binding response regulator [K07669]
* A8713_17890: DNA-binding response regulator [K07669]
* A8713_15295: protease [K08372; EC 3.4.21.-]
* A8713_20690: protease [K08372; EC 3.4.21.-]
* A8713_14395: serine protease [K08372; EC 3.4.21.-]
* A8713_19685: two-component sensor histidine kinase [K07654; EC 2.7.13.3]
* A8713_12145: two-component sensor histidine kinase [K07654; EC 2.7.13.3]
* A8713_24865: two-component sensor histidine kinase [K07654; EC 2.7.13.3]
* A8713_12150: DNA-binding response regulator [K07670]
* A8713_15745: chromosomal replication initiator DnaA [K02313]
* A8713_04685: D-alanyl-D-alanine dipeptidase [K08641; EC 3.4.13.22]
* A8713_08640: hypothetical protein [K18353]
* A8713_00050: hypothetical protein [K20483; EC 3.13.2.4]
* A8713_30520: subtilin biosynthesis protein spaC [K20484; EC 3.13.2.4]
* A8713_00055: hypothetical protein [K20484; EC 3.13.2.4]
* A8713_07595: citrate lyase subunit beta [K01644; EC 4.1.3.34]
* A8713_26350: citrate (pro-3S)-lyase [K01644; EC 4.1.3.34]
* A8713_11900: malate dehydrogenase [K00027; EC 1.1.1.38]
* A8713_21310: malate dehydrogenase [K00027; EC 1.1.1.38]
* A8713_24610: GDP-mannose dehydrogenase [K00066; EC 1.1.1.132]
* A8713_29810: nitrate reductase subunit alpha [K00370; EC 1.7.5.1, 1.7.99.-]
* A8713_16355: nitrate reductase subunit alpha [K00370; EC 1.7.5.1, 1.7.99.-]
* A8713_29815: nitrate reductase subunit beta [K00371; EC 1.7.5.1, 1.7.99.-]
* A8713_16350: nitrate reductase subunit beta [K00371; EC 1.7.5.1, 1.7.99.-]
* A8713_29825: respiratory nitrate reductase subunit gamma [K00374; EC 1.7.5.1, 1.7.99.-]
* A8713_29820: nitrate reductase molybdenum cofactor assembly chaperone [K00373]
* A8713_16345: nitrate reductase molybdenum cofactor assembly chaperone [K00373]
* A8713_16375: histidine kinase [K07675; EC 2.7.13.3]
* A8713_14955: histidine kinase [K07778; EC 2.7.13.3]
* A8713_20605: histidine kinase [K07778; EC 2.7.13.3]
* A8713_08900: two-component sensor histidine kinase [K07778; EC 2.7.13.3]
* A8713_14960: DNA-binding response regulator [K07693]
* A8713_20610: DNA-binding response regulator [K07693]
* A8713_03245: DNA-binding response regulator [K07693]
* A8713_08905: DNA-binding response regulator [K07693]
* A8713_20080: Flp pilus assembly protein CpaB [K02279]
* A8713_20085: septum formation initiator [K02282]
* A8713_20100: secretion protein [K02283; EC 7.4.2.8]
* A8713_17130: secretion protein [K02283; EC 7.4.2.8]
* A8713_20105: hypothetical protein [K12510]
* A8713_17135: hypothetical protein [K12510]
* A8713_20110: hypothetical protein [K12511]
* A8713_22830: [protein-PII] uridylyltransferase [K00990; EC 2.7.7.59]
* A8713_22825: transcriptional regulator [K04751]
* A8713_00900: glutamine synthetase [K01915; EC 6.3.1.2]
* A8713_08420: type I glutamate--ammonia ligase [K01915; EC 6.3.1.2]
* A8713_08465: glutamine synthetase [K01915; EC 6.3.1.2]
* A8713_08590: type I glutamate--ammonia ligase [K01915; EC 6.3.1.2]
* A8713_05680: glutamine synthetase [K01915; EC 6.3.1.2]
* A8713_12500: acetyl-CoA acetyltransferase [K00626; EC 2.3.1.9]
* A8713_21775: acetyl-CoA acetyltransferase [K00626; EC 2.3.1.9]
* A8713_27210: acetyl-CoA acetyltransferase [K00626; EC 2.3.1.9]
* A8713_18100: acetyl-CoA acetyltransferase [K00626; EC 2.3.1.9]
* A8713_21900: C4-dicarboxylate transporter DctA [K11103]
* A8713_00100: hydrogenase expression protein HypE [K06282; EC 1.12.99.6]
* A8713_00105: hydrogenase [K06281; EC 1.12.99.6]
* A8713_17060: Crp/Fnr family transcriptional regulator [K10914]
* A8713_27645: hypothetical protein [K10914]
* A8713_25560: Crp/Fnr family transcriptional regulator [K10914]
* A8713_15465: cytochrome BD ubiquinol oxidase subunit I [K00425; EC 7.1.1.7]
* A8713_15460: cytochrome d ubiquinol oxidase subunit II [K00426; EC 7.1.1.7]
* A8713_29755: protein tyrosine phosphatase [K25307; EC 3.1.3.48]
* A8713_21600: protein-tyrosine-phosphatase [K25307; EC 3.1.3.48]
* A8713_11380: endoglucanase [K01179; EC 3.2.1.4]
* A8713_26655: cellulose 1,4-beta-cellobiosidase [K19668; EC 3.2.1.91]
